Exchange and demand reactions in an organism or community that the file does not name
Subsystem of 352_03182016 (cdanielmachado/kefir_paper), a genome-scale metabolic model of an organism or community that the file does not name. It holds 6 reactions.

Boundary reactions, extracellular space, both ways: Myo-Inositol; Propanoyl phosphate; L-Rhamnose.

Boundary reactions, cytosol, leaves the system: 4-Hydroxy-benzyl alcohol; 4-hydroxy-5-methyl-3(2H)-furanone; Lipoate (protein bound).